Cardiolipin Biosynthesis CL(i-13:0/i-12:0/i-16:0/a-21:0) (SMP0057068, PW057989)

Organism: Homo sapiens
Category: Metabolite Pathway / Disease

Description
Cardiolipin (CL) is an important component of the inner mitochondrial membrane where it constitutes about 20% of the total lipid composition. It is essential for the optimal function of numerous enzymes that are involved in mitochondrial energy metabolism. (Wikipedia) Cardiolipin biosynthesis occurs mainly in the mitochondria, but there also exists an alternative synthesis route for CDP-diacylglycerol that takes place in the endoplasmic reticulum. This second route may supplement this pathway. All membrane-localized enzymes are coloured dark green in the image. First, dihydroxyacetone phosphate (or glycerone phosphate) from glycolysis is used by the cytosolic enzyme glycerol-3-phosphate dehydrogenase [NAD(+)] to synthesize sn-glycerol 3-phosphate. Second, the mitochondrial outer membrane enzyme glycerol-3-phosphate acyltransferase esterifies an acyl-group to the sn-1 position of sn-glycerol 3-phosphate to form 1-acyl-sn-glycerol 3-phosphate (lysophosphatidic acid or LPA). Third, the enzyme 1-acyl-sn-glycerol-3-phosphate acyltransferase converts LPA into phosphatidic acid (PA or 1,2-diacyl-sn-glycerol 3-phosphate) by esterifying an acyl-group to the sn-2 position of the glycerol backbone. PA is then transferred to the inner mitochondrial membrane to continue cardiolipin synthesis. Fourth, magnesium-dependent phosphatidate cytidylyltransferase catalyzes the conversion of PA into CDP-diacylglycerol. Fifth, CDP-diacylglycerol--glycerol-3-phosphate 3-phosphatidyltransferase synthesizes phosphatidylglycerophosphate (PGP). Sixth, phosphatidylglycerophosphatase and protein-tyrosine phosphatase dephosphorylates PGP to form phosphatidylglycerol (PG). Last, cardiolipin synthase catalyzes the synthesis of cardiolipin by transferring a phosphatidyl group from a second CDP-diacylglycerol to PG. It requires a divalent metal cation cofactor. Newly synthesized cardiolipins undergo remodeling, a process carried out by the enzyme tafazzin. A mutated tafazzin gene disrupts this post-synthetic remodeling and causes Barth syndrome (BTHS), an X-linked human disease (PMID: 16973164). BTHS patients seem to lack acyl specificity and consequently, many potential cardiolipin species can exist (PMID: 16226238).

Steps
1. NADH + Dihydroxyacetone phosphate + Hydrogen Ion => NAD + Glycerol 3-phosphate; catalysed by Glycerol-3-phosphate dehydrogenase [NAD(+)], cytoplasmic (GPD1)
2. Isotridecanoyl-CoA + Glycerol 3-phosphate => Coenzyme A + LPA(i-13:0/0:0); catalysed by Glycerol-3-phosphate acyltransferase 1, mitochondrial (GPAM)
3. LPA(i-13:0/0:0) + Isododecanoyl-CoA => Coenzyme A + PA(i-13:0/i-12:0); catalysed by 1-acyl-sn-glycerol-3-phosphate acyltransferase epsilon (AGPAT5)
4. Cytidine triphosphate + PA(i-13:0/i-12:0) => CDP-DG(i-13:0/i-12:0) + Pyrophosphate; catalysed by Phosphatidate cytidylyltransferase 2 (CDS2); EC 2.7.7.41
5. CDP-DG(i-13:0/i-12:0) + Glycerol 3-phosphate => Cytidine monophosphate + PGP(i-13:0/i-12:0); catalysed by CDP-diacylglycerol--glycerol-3-phosphate 3-phosphatidyltransferase, mitochondrial (PGS1); EC 2.7.8.5
6. Water + PGP(i-13:0/i-12:0) => PG(i-13:0/i-12:0) + Phosphate; catalysed by Phosphatidylglycerophosphatase and protein-tyrosine phosphatase 1 (PTPMT1)
7. CDP-DG(i-16:0/a-21:0) + PG(i-13:0/i-12:0) => Cytidine monophosphate + CL(i-13:0/i-12:0/i-16:0/a-21:0); catalysed by Cardiolipin synthase (CRLS1)

Linked pathways
Glycolysis via Dihydroxyacetone phosphate

Proteins
Phosphatidate cytidylyltransferase 2 (CDS2, O95674); Cardiolipin synthase (CRLS1, Q9UJA2); CDP-diacylglycerol--glycerol-3-phosphate 3-phosphatidyltransferase, mitochondrial (PGS1, Q32NB8); Glycerol-3-phosphate acyltransferase 1, mitochondrial (GPAM, Q9HCL2); Glycerol-3-phosphate dehydrogenase [NAD(+)], cytoplasmic (GPD1, P21695); Phosphatidylglycerophosphatase and protein-tyrosine phosphatase 1 (PTPMT1, Q8WUK0); 1-acyl-sn-glycerol-3-phosphate acyltransferase epsilon (AGPAT5, Q9NUQ2)

Metabolites
CDP-DG(i-13:0/i-12:0); CDP-DG(i-16:0/a-21:0); CL(i-13:0/i-12:0/i-16:0/a-21:0); Coenzyme A; Cytidine monophosphate; Cytidine triphosphate; Dihydroxyacetone phosphate; Glycerol 3-phosphate; Hydrogen Ion; Isododecanoyl-CoA; Isotridecanoyl-CoA; LPA(i-13:0/0:0); NAD; NADH; PA(i-13:0/i-12:0); PG(i-13:0/i-12:0); PGP(i-13:0/i-12:0); Phosphate; Pyrophosphate; Water

References
PMID 16678169, PMID 21173190, PMID 22409430, PMID 18238778, PMID 16460752, PMID 24549054, PMID 7772607, PMID 14702039, PMID 17974005